Monoterpenoid biosynthesis in an organism or community that the file does not name
Subsystem of Prokaryote_Universal (emmamglass/reconstructor), a genome-scale metabolic model of an organism or community that the file does not name. It holds 60 reactions.
The model file names no subsystems; reactions are grouped by the subsystem or pathway that their identifiers have in BiGG, VMH, KEGG or MetaCyc, so a group may be only a fragment of its pathway.

reaction | equation | compartment | EC | gene rule | PMID
Geranyl-Diphosphate Diphosphate-Lyase [Cyclizing, (-)-Endo-Fenchol-Forming] | H2O + Geranyldiphosphate <-> PPi + H+ + Fenchyl alcohol | cytosol | 4.2.3.10 | - | -
Geranyl-Diphosphate Diphosphate-Lyase (Cyclizing, Sabinene-Hydrate-Forming) | H2O + Geranyldiphosphate -> PPi + H+ + Sabinene hydrate | cytosol | 4.2.3.11 | - | -
(+)-Bornyl-diphosphate lyase (decyclizing) | Geranyldiphosphate -> (+)-Bornyl-diphosphate | cytosol | 5.5.1.22, 5.5.1.8 | - | -
geranyldiphosphate diphosphate lyase (myrcene forming) | Geranyldiphosphate -> PPi + H+ + Myrcene | cytosol | 4.2.3.15 | - | -
Linalool Hydro-Lyase (Myrcene-Forming) | (+)-Linalool <-> H2O + Myrcene | cytosol | 4.2.1.127 | - | -
Linalool Hydro-Lyase (Myrcene-Forming) | (+)-Linalool <-> H2O + Myrcene | cytosol | 4.2.1.127 | - | -
Geranyl-Diphosphate Diphosphate-Lyase [Cyclizing; (4S)-Limonene-Forming] | Geranyldiphosphate -> PPi + H+ + Limonene | cytosol | 4.2.3.16 | - | -
(-)-Limonene,NADPH:oxygen oxidoreductase (6-hydroxylating) | NADPH + O2 + H+ + Limonene -> H2O + NADP + (-)-trans-Carveol | cytosol | 1.14.13.48 | - | -
(-)-trans-Carveol:NADP+ oxidoreductase | NADP + (-)-trans-Carveol <-> NADPH + H+ + Carvol | cytosol | 1.1.1.243 | - | -
(+)-trans-carveol: NAD+ oxidoreductase | NAD + (+)-trans-Carveol <-> NADH + H+ + Carvol | cytosol | 1.1.1.275 | - | -
Carveol Dehydrogenase | NADP + (-)-trans-Carveol <-> NADPH + H+ + Carvol | cytosol | 1.1.1.243 | - | -
(-)-limonene,NADPH:oxygen oxidoreductase (3-hydroxylating) | NADPH + O2 + H+ + Limonene -> H2O + NADP + (-)-trans-Isopiperitenol | cytosol | 1.14.13.47 | - | -
(-)-trans-isopiperitenol:NAD+ oxidoreductase | NAD + (-)-trans-Isopiperitenol -> NADH + H+ + Isopiperitenone | cytosol | 1.1.1.223 | - | -
(-)-trans-isopiperitenol:NAD+ oxidoreductase | NAD + (-)-trans-Isopiperitenol -> NADH + H+ + (-)-(4R)-Isopiperitenone | cytosol | 1.1.1.223 | - | -
(-)-Limonene,NADPH:oxygen oxidoreductase (7-hydroxylating) | NADPH + O2 + H+ + Limonene -> H2O + NADP + Perillyl alcohol | cytosol | 1.14.13.49 | - | -
(-)-menthol:NADP+ oxidoreductase | NADP + L-Menthol <-> NADPH + H+ + l-Menthone | cytosol | 1.1.1.207 | - | -
(+)-neomenthol:NADP+ oxidoreductase | NADP + (+)-Neomenthol <-> NADPH + H+ + l-Menthone | cytosol | 1.1.1.208 | - | -
(-)-Menthone:Nadp+ Oxidoreductase | l-Menthone -> 2 H+ + Pulegone | cytosol | 1.3.1.81 | - | -
(+)-pulegone,NADPH:oxygen oxidoreductase (9-hydroxylating) | NADPH + O2 + H+ + Pulegone -> 2 H2O + NADP + (+)-Menthofuran | cytosol | 1.14.13.104 | - | -
(-)-Menthone:Nadp+ Oxidoreductase | NADPH + H+ + Pulegone <-> NADP + l-Menthone | cytosol | - | - | -
(-)-menthone,NADPH:oxygen oxidoreductase | NADPH + O2 + H+ + l-Menthone -> H2O + NADP + Mentholactone | cytosol | 1.14.13.105 | - | -
(+)-Pulegone Reductase | NADPH + H+ + Pulegone <-> NADP + (+)-Isomenthone | cytosol | 1.3.1.81 | - | -
(+)-Pulegone reductase | (+)-Isomenthone -> 2 H+ + Pulegone | cytosol | 1.3.1.81 | - | -
7-deoxyloganin,NADPH:oxygen oxidoreductase (7a-hydroxylating) | NADPH + O2 + H+ + Deoxyloganin -> H2O + NADP + Loganin | cytosol | 1.14.13.74 | - | -
S-Adenosyl-L-methionine:loganate 11-O-methyltransferase | S-Adenosyl-L-methionine + Loganate <-> S-Adenosyl-homocysteine + Loganin | cytosol | 2.1.1.50 | - | -
S-adenosyl-L-methionine:secologanate 11-O-methyltransferase | S-Adenosyl-L-methionine + Secologanate <-> S-Adenosyl-homocysteine + Secologanin | cytosol | 2.1.1.50 | - | -
loganin:oxygen oxidoreductase (ring cleaving) | NADPH + O2 + H+ + Loganin -> 2 H2O + NADP + Secologanin | cytosol | 1.3.3.9 | - | -
loganin:oxygen oxidoreductase (ring cleaving) | NADPH + O2 + H+ + Loganin -> 2 H2O + NADP + Secologanin | cytosol | 1.3.3.9 | - | -
Geranyl-Diphosphate Diphosphate-Lyase [Cyclizing, (-)-Alpha-Pinene-Forming] | Geranyldiphosphate <-> PPi + H+ + alpha-Pinene | cytosol | 4.2.3.119 | - | -
Geranyl-Diphosphate Diphosphate-Lyase [Cyclizing, (-)-Beta-Pinene-Forming] | Geranyldiphosphate <-> PPi + H+ + beta-Pinene | cytosol | 4.2.3.120 | - | -
7-deoxyloganate,NADPH:oxygen oxidoreductase (7a-hydroxylating) | NADPH + O2 + H+ + 7-Deoxyloganate -> H2O + NADP + Loganate | cytosol | 1.14.13.74 | - | -
loganate:oxygen oxidoreductase (ring cleaving) | NADPH + O2 + H+ + Loganate -> 2 H2O + NADP + Secologanate | cytosol | 1.3.3.9 | - | -
rxn04127 | Loganate -> H2O + 10-Deoxygeniposidic acid | cytosol | - | - | -
rxn06994 | Loganate -> H2O + 10-Deoxygeniposidic acid | cytosol | - | - | -
geranyldiphosphate diphosphate lyase [(+)-(R)-limonene-forming] | Geranyldiphosphate -> PPi + H+ + (+)-Limonene | cytosol | 4.2.3.20 | - | -
(R)-limonene,NADPH: oxygen oxidoreductase (6-hydroxylating) | NADPH + O2 + H+ + (+)-Limonene -> H2O + NADP + (+)-trans-Carveol | cytosol | 1.14.13.80, 1.14.14.53 | - | -
(+)-Trans-Carveol: Nad+ Oxidoreductase | NAD + (+)-trans-Carveol <-> NADH + H+ + (+)-(4S)-carvone | cytosol | 1.1.1.275 | - | -
(+)-cis-Isopulegone isomerase | (+)-cis-Isopulegone -> Pulegone | cytosol | - | - | -
geranyl-diphosphate diphosphate-lyase [(3S)-linalool-forming] | H2O + Geranyldiphosphate -> PPi + H+ + (+)-Linalool | cytosol | 4.2.3.-, 4.2.3.25 | - | -
geraniol hydroxymutase | Geraniol <-> (+)-Linalool | cytosol | 5.4.4.4 | - | -
(+)-linalool,NADH:oxygen oxidoreductase (8-hydroxylating) | NADH + O2 + H+ + (+)-Linalool -> H2O + NAD + (E)-3,7-Dimethylocta-1,6-diene-3,8-diol | cytosol | 1.14.13.151 | - | -
8-hydroxylinalool,NADH:oxygen 8-oxidoreductase | NADH + O2 + H+ + (E)-3,7-Dimethylocta-1,6-diene-3,8-diol -> 2 H2O + NAD + (2E)-6-hydroxy-2,6-dimethylocta-2,7-dienal | cytosol | 1.14.13.-, 1.14.13.151 | - | -
Geraniol Isomerase | Geraniol <-> (+)-Linalool | cytosol | 5.4.4.4 | - | -
geranyl-diphosphate diphosphate-lyase [(3R)-linalool-forming] | H2O + Geranyldiphosphate -> PPi + H+ + Linalool | cytosol | 4.2.3.26 | - | -
Geranyl-Diphosphate Diphosphohydrolase | H2O + Geranyldiphosphate -> PPi + H+ + Geraniol | cytosol | 3.1.7.11, 3.1.7.3 | - | -
(6E)-8-Hydroxygeraniol:Nadp+ Oxidoreductase | 2 NADP + 8-Hydroxygeraniol <-> 2 NADPH + 2 H+ + 8-Oxogeranial | cytosol | 1.1.1.324 | - | -
R02008 | 2 H+ + 8-Oxogeranial <-> Iridodial | cytosol | - | - | -
(+)-cis-isopulegone:NADP+ oxidoreductase | NADP + (+)-cis-Isopulegone -> NADPH + H+ + Isopiperitenone | cytosol | 1.3.1.82 | - | -
geranyl-diphosphate diphosphate-lyase (cyclizing, Comphene-forming) | Geranyldiphosphate <-> PPi + H+ + Camphene | cytosol | 4.2.3.- | - | -
7-Deoxyloganin,Nadph:Oxygen Oxidoreductase (7Alpha-Hydroxylating) | NADPH + O2 + H+ + Deoxyloganin -> H2O + NADP + Loganin | cytosol | 1.14.13.74 | - | -
(-)-alpha-terpineol synthase | H2O + Geranyldiphosphate -> PPi + H+ + (L)-alpha-Terpineol | cytosol | 4.2.3.111 | - | -
rxn04284 | (L)-alpha-Terpineol <-> 1,8-Cineol | cytosol | 4.2.3.- | - | -
1,8-cineole,NADPH:oxygen oxidoreductase (2-endo-hydroxylating) | NADPH + O2 + H+ + 1,8-Cineol <-> H2O + NADP + 6-endo-Hydroxycineole | cytosol | 1.14.13.156 | - | -
6-endo-hydroxycineole:NAD+ 6-oxidoreductase | NAD + 6-endo-Hydroxycineole <-> NADH + H+ + 6-Oxocineole | cytosol | 1.1.1.241 | - | -
6-Oxocineole,NADPH:oxygen oxidoreductase | NADPH + O2 + H+ + 6-Oxocineole <-> H2O + NADP + 1,6,6-Trimethyl-2,7-dioxabicyclo[3.2.2]nonan-3-one | cytosol | 1.14.13.51 | - | -
rxn11611 | 1,6,6-Trimethyl-2,7-dioxabicyclo[3.2.2]nonan-3-one <-> 4,5-Dihydro-5,5-dimethyl-4-(3-oxobutyl)furan-2(3H)-one | cytosol | - | - | -
(-)-(4S)-limonene synthase | Geranyldiphosphate -> PPi + H+ + Limonene | cytosol | 4.2.3.16 | - | -
(+)-Cis-Isopulegone:Nadp+ Oxidoreductase | NADP + (+)-cis-Isopulegone -> NADPH + H+ + (-)-(4R)-Isopiperitenone | cytosol | 1.3.1.82 | - | -
Geranyl-Diphosphate Diphosphate-Lyase [(3R)-Linalool-Forming] | H2O + Geranyldiphosphate -> PPi + H+ + (-)-3,7-dimethyl-1,6-octadien-3-ol | cytosol | 4.2.3.26 | - | -
(-)-linalool,NADH:oxygen oxidoreductase (8-hydroxylating) | NADH + O2 + H+ + (-)-3,7-dimethyl-1,6-octadien-3-ol -> H2O + NAD + (E)-3,7-Dimethylocta-1,6-diene-3,8-diol | cytosol | 1.14.13.151 | - | -